bin6.mdl (vicru93/Community-scale-metabolic-modelling-in-AD): Glycerophospholipid metabolism
Organism: an organism or community that the file does not name
68 reactions and 11 genes.
The model file names no subsystems; reactions are grouped by the subsystem or pathway that their identifiers have in BiGG, VMH, KEGG or MetaCyc, so a group may be only a fragment of its pathway.

1. Lysophospholipase L1 (2-acylglycerophosphoethanolamine, n-C16:1) (periplasm) (rxn08807_c0), EC 3.1.1.5
   H2O + 1-Acyl-sn-glycero-3-phosphoethanolamine hexadec-9-enoyl <-> H+ + Glycerophosphoethanolamine + hexadecenoate  (cytosol)
   Genes: bin6_SPAdes_re-assembly_contigs.fa_assembly.RAST.CDS.180

2. Lysophospholipase L2 (2-acylglycerophosphoethanolamine, n-C12:0) (rxn08838_c0), EC 3.1.1.5
   H2O + 2-Acyl-sn-glycero-3-phosphoethanolamine dodecanoyl <-> H+ + Glycerophosphoethanolamine + ddca  (cytosol)
   Genes: bin6_SPAdes_re-assembly_contigs.fa_assembly.RAST.CDS.180

3. Lysophospholipase L1 (2-acylglycerophosphoethanolamine, n-C18:1) (periplasm) (rxn08809_c0), EC 3.1.1.5
   H2O + L-2-Lysophosphatidylethanolamine <-> H+ + Glycerophosphoethanolamine + octadecenoate  (cytosol)
   Genes: bin6_SPAdes_re-assembly_contigs.fa_assembly.RAST.CDS.180

4. Lysophospholipase L2 (2-acylglycerophosphoethanolamine, n-C16:0) (rxn08841_c0), EC 3.1.1.5
   H2O + 2-Acyl-sn-glycero-3-phosphoethanolamine (n-C16:0) <-> H+ + Palmitate + Glycerophosphoethanolamine  (cytosol)
   Genes: bin6_SPAdes_re-assembly_contigs.fa_assembly.RAST.CDS.180

5. Lysophospholipase L1 (2-acylglycerophosphotidate, n-C16:0) (periplasm) (rxn08799_c0), EC 3.1.1.5
   H2O + 1-hexadecanoyl-sn-glycerol 3-phosphate <-> 2 H+ + Glycerol-3-phosphate + Palmitate  (cytosol)
   Genes: bin6_SPAdes_re-assembly_contigs.fa_assembly.RAST.CDS.180

6. Lysophospholipase L2 (2-acylglycerophosphotidate, n-C12:0) (rxn08817_c0), EC 3.1.1.5
   H2O + 2-dodecanoyl-sn-glycerol 3-phosphate <-> 2 H+ + Glycerol-3-phosphate + ddca  (cytosol)
   Genes: bin6_SPAdes_re-assembly_contigs.fa_assembly.RAST.CDS.180

7. Lysophospholipase L1 (2-acylglycerophosphotidate, n-C12:0) (periplasm) (rxn08796_c0), EC 3.1.1.5
   H2O + 1-dodecanoyl-sn-glycerol 3-phosphate <-> H+ + Glycerol-3-phosphate + ddca  (cytosol)
   Genes: bin6_SPAdes_re-assembly_contigs.fa_assembly.RAST.CDS.180

8. Lysophospholipase L2 (2-acylglycerophosphotidate, n-C18:1) (rxn08823_c0), EC 3.1.1.5
   H2O + 2-octadec-11-enoyl-sn-glycerol 3-phosphate <-> 2 H+ + Glycerol-3-phosphate + octadecenoate  (cytosol)
   Genes: bin6_SPAdes_re-assembly_contigs.fa_assembly.RAST.CDS.180

9. Lysophospholipase L1 (2-acylglycerophosphotidate, n-C18:1) (periplasm) (rxn08802_c0), EC 3.1.1.5
   H2O + 1-octadec-11-enoyl-sn-glycerol 3-phosphate <-> 2 H+ + Glycerol-3-phosphate + octadecenoate  (cytosol)
   Genes: bin6_SPAdes_re-assembly_contigs.fa_assembly.RAST.CDS.180

10. Phosphatidylglycerol synthase (n-C16:0) (rxn09111_c0), EC 2.7.8.5
   Glycerol-3-phosphate + CDP-1,2-dihexadecanoylglycerol <-> CMP + Phosphatidylglycerophosphate dihexadecanoyl  (cytosol)
   Genes: bin6_SPAdes_re-assembly_contigs.fa_assembly.RAST.CDS.185 and bin6_SPAdes_re-assembly_contigs.fa_assembly.RAST.CDS.185_mRNA

11. Phosphatidylglycerol synthase (n-C18:1) (rxn09114_c0), EC 2.7.8.5
   Glycerol-3-phosphate + CDP-1,2-dioctadec-11-enoylglycerol <-> CMP + Phosphatidylglycerophosphate dioctadec-11-enoyl  (cytosol)
   Genes: bin6_SPAdes_re-assembly_contigs.fa_assembly.RAST.CDS.185 and bin6_SPAdes_re-assembly_contigs.fa_assembly.RAST.CDS.185_mRNA

12. Lysophospholipase L2 (2-acylglycerophosphotidate, n-C18:0) (rxn08822_c0), EC 3.1.1.5
   H2O + 2-octadecanoyl-sn-glycerol 3-phosphate <-> 2 H+ + Glycerol-3-phosphate + ocdca  (cytosol)
   Genes: bin6_SPAdes_re-assembly_contigs.fa_assembly.RAST.CDS.180

13. Lysophospholipase L1 (2-acylglycerophosphotidate, n-C18:0) (periplasm) (rxn08801_c0), EC 3.1.1.5
   H2O + 1-octadecanoyl-sn-glycerol 3-phosphate <-> H+ + Glycerol-3-phosphate + ocdca  (cytosol)
   Genes: bin6_SPAdes_re-assembly_contigs.fa_assembly.RAST.CDS.180

14. Lysophospholipase L2 (2-acylglycerophosphotidate, n-C16:1) (rxn08821_c0), EC 3.1.1.5
   H2O + 2-hexadec-9-enoyl-sn-glycerol 3-phosphate <-> 2 H+ + Glycerol-3-phosphate + hexadecenoate  (cytosol)
   Genes: bin6_SPAdes_re-assembly_contigs.fa_assembly.RAST.CDS.180

15. glycerol-3-phosphate acyltransferase (C12:0) (rxn08546_c0), EC 2.3.1.15
   Glycerol-3-phosphate + Dodecanoyl-ACP -> ACP + 1-dodecanoyl-sn-glycerol 3-phosphate  (cytosol)
   Genes: bin6_SPAdes_re-assembly_contigs.fa_assembly.RAST.CDS.352_mRNA and bin6_SPAdes_re-assembly_contigs.fa_assembly.RAST.CDS.352

16. Phosphatidylglycerol synthase (n-C18:0) (rxn09113_c0), EC 2.7.8.5
   Glycerol-3-phosphate + CDP-1,2-dioctadecanoylglycerol <-> CMP + Phosphatidylglycerophosphate dioctadecanoyl  (cytosol)
   Genes: bin6_SPAdes_re-assembly_contigs.fa_assembly.RAST.CDS.185 and bin6_SPAdes_re-assembly_contigs.fa_assembly.RAST.CDS.185_mRNA

17. phosphatidylglycerol phosphate phosphatase (n-C18:0) (rxn09106_c0), EC 3.1.3.27
   H2O + Phosphatidylglycerophosphate dioctadecanoyl -> Phosphate + H+ + Phosphatidylglycerol dioctadecanoyl  (cytosol)

18. Lysophospholipase L2 (2-acylglycerophosphotidate, n-C16:0) (rxn08820_c0), EC 3.1.1.5
   H2O + 2-hexadecanoyl-sn-glycerol 3-phosphate <-> 2 H+ + Glycerol-3-phosphate + Palmitate  (cytosol)
   Genes: bin6_SPAdes_re-assembly_contigs.fa_assembly.RAST.CDS.180

19. Phosphatidylglycerol synthase (n-C14:1) (rxn09110_c0), EC 2.7.8.5
   Glycerol-3-phosphate + CDP-1,2-ditetradec-7-enoylglycerol <-> CMP + Phosphatidylglycerophosphate ditetradec-7-enoyl  (cytosol)
   Genes: bin6_SPAdes_re-assembly_contigs.fa_assembly.RAST.CDS.185 and bin6_SPAdes_re-assembly_contigs.fa_assembly.RAST.CDS.185_mRNA

20. Lysophospholipase L2 (2-acylglycerophosphotidate, n-C14:0) (rxn08818_c0), EC 3.1.1.5
   H2O + 2-tetradecanoyl-sn-glycerol 3-phosphate <-> 2 H+ + Glycerol-3-phosphate + Myristic acid  (cytosol)
   Genes: bin6_SPAdes_re-assembly_contigs.fa_assembly.RAST.CDS.180

21. glycerol-3-phosphate acyltransferase (C14:1) (rxn08548_c0), EC 2.3.1.15
   2 H+ + Glycerol-3-phosphate + Tetradecenoyl-ACP -> ACP + 1-tetradec-7-enoyl-sn-glycerol 3-phosphate  (cytosol)
   Genes: bin6_SPAdes_re-assembly_contigs.fa_assembly.RAST.CDS.352_mRNA and bin6_SPAdes_re-assembly_contigs.fa_assembly.RAST.CDS.352

22. Lysophospholipase L1 (2-acylglycerophosphotidate, n-C14:1) (periplasm) (rxn08798_c0), EC 3.1.1.5
   H2O + 1-tetradec-7-enoyl-sn-glycerol 3-phosphate -> 2 H+ + Glycerol-3-phosphate + tetradecenoate  (cytosol)
   Genes: bin6_SPAdes_re-assembly_contigs.fa_assembly.RAST.CDS.180

23. Phosphatidylglycerol synthase (n-C14:0) (rxn09109_c0), EC 2.7.8.5
   Glycerol-3-phosphate + CDP-1,2-ditetradecanoylglycerol <-> CMP + Phosphatidylglycerophosphate ditetradecanoyl  (cytosol)
   Genes: bin6_SPAdes_re-assembly_contigs.fa_assembly.RAST.CDS.185 and bin6_SPAdes_re-assembly_contigs.fa_assembly.RAST.CDS.185_mRNA

24. glycerol-3-phosphate acyltransferase (C16:0) (rxn08549_c0), EC 2.3.1.15
   2 H+ + Glycerol-3-phosphate + Palmitoyl-ACP -> ACP + 1-hexadecanoyl-sn-glycerol 3-phosphate  (cytosol)
   Genes: bin6_SPAdes_re-assembly_contigs.fa_assembly.RAST.CDS.352_mRNA and bin6_SPAdes_re-assembly_contigs.fa_assembly.RAST.CDS.352

25. Lysophospholipase L1 (2-acylglycerophosphotidate, n-C16:1) (periplasm) (rxn08800_c0), EC 3.1.1.5
   H2O + 1-hexadec-9-enoyl-sn-glycerol 3-phosphate <-> 2 H+ + Glycerol-3-phosphate + hexadecenoate  (cytosol)
   Genes: bin6_SPAdes_re-assembly_contigs.fa_assembly.RAST.CDS.180

26. Lysophospholipase L1 (2-acylglycerophosphotidate, n-C14:0) (periplasm) (rxn08797_c0), EC 3.1.1.5
   H2O + 1-tetradecanoyl-sn-glycerol 3-phosphate <-> H+ + Glycerol-3-phosphate + Myristic acid  (cytosol)
   Genes: bin6_SPAdes_re-assembly_contigs.fa_assembly.RAST.CDS.180

27. Phosphatidylglycerol synthase (n-C12:0) (rxn09108_c0), EC 2.7.8.5
   Glycerol-3-phosphate + CDP-1,2-didodecanoylglycerol <-> CMP + Phosphatidylglycerophosphate didodecanoyl  (cytosol)
   Genes: bin6_SPAdes_re-assembly_contigs.fa_assembly.RAST.CDS.185 and bin6_SPAdes_re-assembly_contigs.fa_assembly.RAST.CDS.185_mRNA

28. Phosphatidylglycerol synthase (n-C16:1) (rxn09112_c0), EC 2.7.8.5
   Glycerol-3-phosphate + CDP-1,2-dihexadec-9-enoylglycerol <-> CMP + Phosphatidylglycerophosphate dihexadec-9-enoyl  (cytosol)
   Genes: bin6_SPAdes_re-assembly_contigs.fa_assembly.RAST.CDS.185 and bin6_SPAdes_re-assembly_contigs.fa_assembly.RAST.CDS.185_mRNA

29. CTP:sn-glycerol-3-phosphate cytidylyltransferase (rxn00621_c0), EC 2.7.7.39
   CTP + Glycerol-3-phosphate -> PPi + CDPglycerol  (cytosol)

30. Lysophospholipase L2 (2-acylglycerophosphoethanolamine, n-C14:0) (rxn08839_c0), EC 3.1.1.5
   H2O + 2-Acyl-sn-glycero-3-phosphoethanolamine tetradecanoyl <-> H+ + Glycerophosphoethanolamine + Myristic acid  (cytosol)
   Genes: bin6_SPAdes_re-assembly_contigs.fa_assembly.RAST.CDS.180

31. Lysophospholipase L2 (2-acylglycerophosphoethanolamine, n-C18:1) (rxn08844_c0), EC 3.1.1.5
   H2O + 2-Acyl-sn-glycero-3-phosphoethanolamine octadec-11-enoyl <-> H+ + Glycerophosphoethanolamine + octadecenoate  (cytosol)
   Genes: bin6_SPAdes_re-assembly_contigs.fa_assembly.RAST.CDS.180

32. Lysophospholipase L2 (2-acylglycerophosphoethanolamine, n-C18:0) (rxn08843_c0), EC 3.1.1.5
   H2O + 2-Acyl-sn-glycero-3-phosphoethanolamine (n-C18:0) <-> H+ + Glycerophosphoethanolamine + ocdca  (cytosol)
   Genes: bin6_SPAdes_re-assembly_contigs.fa_assembly.RAST.CDS.180

33. Lysophospholipase L1 (2-acylglycerophosphoethanolamine, n-C14:0) (periplasm) (rxn08804_c0), EC 3.1.1.5
   H2O + 1-Acyl-sn-glycero-3-phosphoethanolamine tetradecanoyl <-> H+ + Glycerophosphoethanolamine + Myristic acid  (cytosol)
   Genes: bin6_SPAdes_re-assembly_contigs.fa_assembly.RAST.CDS.180

34. Lysophospholipase L1 (2-acylglycerophosphoethanolamine, n-C12:0) (periplasm) (rxn08803_c0), EC 3.1.1.5
   H2O + 1-Acyl-sn-glycero-3-phosphoethanolamine dodecanoyl <-> H+ + Glycerophosphoethanolamine + ddca  (cytosol)
   Genes: bin6_SPAdes_re-assembly_contigs.fa_assembly.RAST.CDS.180

35. Lysophospholipase L1 (2-acylglycerophosphoethanolamine, n-C16:0) (periplasm) (rxn08806_c0), EC 3.1.1.5
   H2O + 1-Acyl-sn-glycero-3-phosphoethanolamine hexadecanoyl <-> H+ + Palmitate + Glycerophosphoethanolamine  (cytosol)
   Genes: bin6_SPAdes_re-assembly_contigs.fa_assembly.RAST.CDS.180

36. Lysophospholipase L1 (2-acylglycerophosphoglycerol, n-C16:0) (periplasm) (rxn08813_c0), EC 3.1.1.5
   H2O + 1-Acyl-sn-glycero-3-phosphoglycerol hexadecanoyl <-> H+ + Palmitate + Glycerophosphoglycerol  (cytosol)
   Genes: bin6_SPAdes_re-assembly_contigs.fa_assembly.RAST.CDS.180

37. Lysophospholipase L2 (2-acylglycerophosphoglycerol, n-C16:0) (rxn08848_c0), EC 3.1.1.5
   H2O + 2-Acyl-sn-glycero-3-phosphoglycerol hexadecanoyl <-> H+ + Palmitate + Glycerophosphoglycerol  (cytosol)
   Genes: bin6_SPAdes_re-assembly_contigs.fa_assembly.RAST.CDS.180

38. Lysophospholipase L1 (2-acylglycerophosphoglycerol, n-C16:1) (periplasm) (rxn08814_c0), EC 3.1.1.5
   H2O + 1-Acyl-sn-glycero-3-phosphoglycerol hexadec-9-enoyl <-> H+ + Glycerophosphoglycerol + hexadecenoate  (cytosol)
   Genes: bin6_SPAdes_re-assembly_contigs.fa_assembly.RAST.CDS.180

39. Lysophospholipase L2 (2-acylglycerophosphoglycerol, n-C12:0) (rxn08845_c0), EC 3.1.1.5
   H2O + 2-Acyl-sn-glycero-3-phosphoglycerol dodecanoyl <-> H+ + ddca + Glycerophosphoglycerol  (cytosol)
   Genes: bin6_SPAdes_re-assembly_contigs.fa_assembly.RAST.CDS.180

40. Lysophospholipase L1 (2-acylglycerophosphoglycerol, n-C12:0) (periplasm) (rxn08810_c0), EC 3.1.1.5
   H2O + 1-Acyl-sn-glycero-3-phosphoglycerol dodecanoyl <-> H+ + ddca + Glycerophosphoglycerol  (cytosol)
   Genes: bin6_SPAdes_re-assembly_contigs.fa_assembly.RAST.CDS.180

41. Lysophospholipase L1 (2-acylglycerophosphoglycerol, n-C18:0) (periplasm) (rxn08815_c0), EC 3.1.1.5
   H2O + 1-Acyl-sn-glycero-3-phosphoglycerol octadecanoyl <-> H+ + ocdca + Glycerophosphoglycerol  (cytosol)
   Genes: bin6_SPAdes_re-assembly_contigs.fa_assembly.RAST.CDS.180

42. Lysophospholipase L2 (2-acylglycerophosphoglycerol, n-C18:0) (rxn08850_c0), EC 3.1.1.5
   H2O + 2-Acyl-sn-glycero-3-phosphoglycerol octadecanoyl <-> H+ + ocdca + Glycerophosphoglycerol  (cytosol)
   Genes: bin6_SPAdes_re-assembly_contigs.fa_assembly.RAST.CDS.180

43. Lysophospholipase L1 (2-acylglycerophosphoglycerol, n-C14:1) (periplasm) (rxn08812_c0), EC 3.1.1.5
   H2O + 1-Acyl-sn-glycero-3-phosphoglycerol tetradec-7-enoyl <-> H+ + Glycerophosphoglycerol + tetradecenoate  (cytosol)
   Genes: bin6_SPAdes_re-assembly_contigs.fa_assembly.RAST.CDS.180

44. Lysophospholipase L2 (2-acylglycerophosphoglycerol, n-C14:0) (rxn08846_c0), EC 3.1.1.5
   H2O + 2-Acyl-sn-glycero-3-phosphoglycerol tetradecanoyl <-> H+ + Glycerophosphoglycerol + Myristic acid  (cytosol)
   Genes: bin6_SPAdes_re-assembly_contigs.fa_assembly.RAST.CDS.180

45. Lysophospholipase L2 (2-acylglycerophosphoglycerol, n-C18:1) (rxn08851_c0), EC 3.1.1.5
   H2O + 2-Acyl-sn-glycero-3-phosphoglycerol octadec-11-enoyl <-> H+ + Glycerophosphoglycerol + octadecenoate  (cytosol)
   Genes: bin6_SPAdes_re-assembly_contigs.fa_assembly.RAST.CDS.180

46. Lysophospholipase L1 (2-acylglycerophosphoglycerol, n-C14:0) (periplasm) (rxn08811_c0), EC 3.1.1.5
   H2O + 1-Acyl-sn-glycero-3-phosphoglycerol tetradecanoyl <-> H+ + Glycerophosphoglycerol + Myristic acid  (cytosol)
   Genes: bin6_SPAdes_re-assembly_contigs.fa_assembly.RAST.CDS.180

47. Lysophospholipase L1 (2-acylglycerophosphoglycerol, n-C18:1) (periplasm) (rxn08816_c0), EC 3.1.1.5
   H2O + 1-Acyl-sn-glycero-3-phosphoglycerol octadec-11-enoyl <-> H+ + Glycerophosphoglycerol + octadecenoate  (cytosol)
   Genes: bin6_SPAdes_re-assembly_contigs.fa_assembly.RAST.CDS.180

48. Lysophospholipase L2 (2-acylglycerophosphoglycerol, n-C16:1) (rxn08849_c0), EC 3.1.1.5
   H2O + 2-Acyl-sn-glycero-3-phosphoglycerol hexadec-9-enoyl <-> H+ + Glycerophosphoglycerol + hexadecenoate  (cytosol)
   Genes: bin6_SPAdes_re-assembly_contigs.fa_assembly.RAST.CDS.180

49. Lysophospholipase L2 (2-acylglycerophosphoethanolamine, n-C16:1) (rxn08842_c0), EC 3.1.1.5
   H2O + 2-Acyl-sn-glycero-3-phosphoethanolamine hexadec-9-enoyl <-> H+ + Glycerophosphoethanolamine + hexadecenoate  (cytosol)
   Genes: bin6_SPAdes_re-assembly_contigs.fa_assembly.RAST.CDS.180

50. Lysophospholipase L1 (2-acylglycerophosphoethanolamine, n-C14:1) (periplasm) (rxn08805_c0), EC 3.1.1.5
   H2O + 1-Acyl-sn-glycero-3-phosphoethanolamine tetradec-7-enoyl <-> H+ + Glycerophosphoethanolamine + tetradecenoate  (cytosol)
   Genes: bin6_SPAdes_re-assembly_contigs.fa_assembly.RAST.CDS.180

51. 1-tetradecanoyl-sn-glycerol 3-phosphate O-acyltransferase (n-C14:0) (rxn08084_c0), EC 2.3.1.51
   H+ + Myristoyl-ACP + 1-tetradecanoyl-sn-glycerol 3-phosphate -> ACP + 1,2-ditetradecanoyl-sn-glycerol 3-phosphate  (cytosol)
   Genes: bin6_SPAdes_re-assembly_contigs.fa_assembly.RAST.CDS.1223_mRNA and bin6_SPAdes_re-assembly_contigs.fa_assembly.RAST.CDS.1223

52. CDP-diacylglycerol synthetase (n-C14:0) (rxn08307_c0), EC 2.7.7.41
   CTP + 1,2-ditetradecanoyl-sn-glycerol 3-phosphate -> PPi + H+ + CDP-1,2-ditetradecanoylglycerol  (cytosol)
   Genes: bin6_SPAdes_re-assembly_contigs.fa_assembly.RAST.CDS.1670_mRNA and bin6_SPAdes_re-assembly_contigs.fa_assembly.RAST.CDS.1670

53. CDP-diacylglycerol synthetase (n-C14:1) (rxn08308_c0), EC 2.7.7.41
   CTP + 1,2-ditetradec-7-enoyl-sn-glycerol 3-phosphate -> PPi + H+ + CDP-1,2-ditetradec-7-enoylglycerol  (cytosol)
   Genes: bin6_SPAdes_re-assembly_contigs.fa_assembly.RAST.CDS.1670_mRNA and bin6_SPAdes_re-assembly_contigs.fa_assembly.RAST.CDS.1670

54. CDP-diacylglycerol synthetase (n-C12:0) (rxn08306_c0), EC 2.7.7.41
   CTP + 1,2-didodecanoyl-sn-glycerol 3-phosphate -> PPi + H+ + CDP-1,2-didodecanoylglycerol  (cytosol)
   Genes: bin6_SPAdes_re-assembly_contigs.fa_assembly.RAST.CDS.1670_mRNA and bin6_SPAdes_re-assembly_contigs.fa_assembly.RAST.CDS.1670

55. CDP-diacylglycerol synthetase (n-C16:1) (rxn08310_c0), EC 2.7.7.41
   CTP + 1,2-dihexadec-9-enoyl-sn-glycerol 3-phosphate -> PPi + H+ + CDP-1,2-dihexadec-9-enoylglycerol  (cytosol)
   Genes: bin6_SPAdes_re-assembly_contigs.fa_assembly.RAST.CDS.1670_mRNA and bin6_SPAdes_re-assembly_contigs.fa_assembly.RAST.CDS.1670

56. Lysophospholipase L2 (2-acylglycerophosphoglycerol, n-C14:1) (rxn08847_c0), EC 3.1.1.5
   H2O + 2-Acyl-sn-glycero-3-phosphoglycerol tetradec-7-enoyl -> H+ + Glycerophosphoglycerol + tetradecenoate  (cytosol)
   Genes: bin6_SPAdes_re-assembly_contigs.fa_assembly.RAST.CDS.180

57. 1-octadec-7-enoyl-sn-glycerol 3-phosphate O-acyltransferase (n-C18:1) (rxn08089_c0), EC 2.3.1.51
   H+ + Octadecenoyl-ACP + 1-octadec-11-enoyl-sn-glycerol 3-phosphate -> ACP + 1,2-dioctadec-11-enoyl-sn-glycerol 3-phosphate  (cytosol)
   Genes: bin6_SPAdes_re-assembly_contigs.fa_assembly.RAST.CDS.1223_mRNA and bin6_SPAdes_re-assembly_contigs.fa_assembly.RAST.CDS.1223

58. CDP-diacylglycerol synthetase (n-C18:1) (rxn08312_c0), EC 2.7.7.41
   CTP + 1,2-dioctadec-11-enoyl-sn-glycerol 3-phosphate -> PPi + H+ + CDP-1,2-dioctadec-11-enoylglycerol  (cytosol)
   Genes: bin6_SPAdes_re-assembly_contigs.fa_assembly.RAST.CDS.1670_mRNA and bin6_SPAdes_re-assembly_contigs.fa_assembly.RAST.CDS.1670

59. Lysophospholipase L2 (2-acylglycerophosphoethanolamine, n-C14:1) (rxn08840_c0), EC 3.1.1.5
   H2O + 2-Acyl-sn-glycero-3-phosphoethanolamine tetradec-7-enoyl -> H+ + Glycerophosphoethanolamine + tetradecenoate  (cytosol)
   Genes: bin6_SPAdes_re-assembly_contigs.fa_assembly.RAST.CDS.180

60. CDP-diacylglycerol synthetase (n-C16:0) (rxn08309_c0), EC 2.7.7.41
   CTP + 1,2-dihexadecanoyl-sn-glycerol 3-phosphate -> PPi + H+ + CDP-1,2-dihexadecanoylglycerol  (cytosol)
   Genes: bin6_SPAdes_re-assembly_contigs.fa_assembly.RAST.CDS.1670_mRNA and bin6_SPAdes_re-assembly_contigs.fa_assembly.RAST.CDS.1670

61. Lysophospholipase L1 (2-acylglycerophosphoethanolamine, n-C18:0) (periplasm) (rxn08808_c0), EC 3.1.1.5
   H2O + H+ + L-2-Lysophosphatidylethanolamine -> Glycerophosphoethanolamine + ocdca  (cytosol)
   Genes: bin6_SPAdes_re-assembly_contigs.fa_assembly.RAST.CDS.180

62. Lysophospholipase L2 (2-acylglycerophosphotidate, n-C14:1) (rxn08819_c0), EC 3.1.1.5
   H2O + 2-tetradec-7-enoyl-sn-glycerol 3-phosphate -> 2 H+ + Glycerol-3-phosphate + tetradecenoate  (cytosol)
   Genes: bin6_SPAdes_re-assembly_contigs.fa_assembly.RAST.CDS.180

63. sn-Glycerol-1-phosphate:NAD 2-oxidoreductase (rxn15545_c0), EC 1.1.1.261
   NAD + DL-Glyceryl 1-phosphate <-> NADH + H+ + Glycerone-phosphate  (cytosol)
   Genes: bin6_SPAdes_re-assembly_contigs.fa_assembly.RAST.CDS.1247 and bin6_SPAdes_re-assembly_contigs.fa_assembly.RAST.CDS.1247_mRNA

64. 1-octadecanoyl-sn-glycerol 3-phosphate O-acyltransferase (n-C18:0) (rxn08088_c0), EC 2.3.1.51
   2 H+ + Octadecanoyl-ACP + 1-octadecanoyl-sn-glycerol 3-phosphate -> ACP + 1,2-dioctadecanoyl-sn-glycerol 3-phosphate  (cytosol)

65. CDP-diacylglycerol synthetase (n-C18:0) (rxn08311_c0), EC 2.7.7.41
   CTP + 1,2-dioctadecanoyl-sn-glycerol 3-phosphate -> PPi + H+ + CDP-1,2-dioctadecanoylglycerol  (cytosol)
   Genes: bin6_SPAdes_re-assembly_contigs.fa_assembly.RAST.CDS.1670_mRNA and bin6_SPAdes_re-assembly_contigs.fa_assembly.RAST.CDS.1670

66. Phosphatidylserine syntase (n-C18:0) (rxn09210_c0), EC 2.7.8.8
   L-Serine + CDP-1,2-dioctadecanoylglycerol -> CMP + 2 H+ + phosphatidylserine dioctadecanoyl  (cytosol)

67. Phosphatidylserine decarboxylase (n-C18:0) (rxn09202_c0), EC 4.1.1.65
   phosphatidylserine dioctadecanoyl + 2 H+ -> CO2 + phosphatidylethanolamine dioctadecanoyl  (cytosol)

68. Phosphatidate phosphatase (n-C18:0) (rxn09067_c0), EC 3.1.3.4
   H2O + 1,2-dioctadecanoyl-sn-glycerol 3-phosphate -> Phosphate + H+ + 1,2-Diacyl-sn-glycerol dioctadecanoyl  (cytosol)